Fatty acid synthesis in Acinetobacter baumannii AB 1650 8
Subsystem of AGORA2 Acinetobacter baumannii AB 1650 8, a genome-scale metabolic model of Acinetobacter baumannii AB 1650 8, version 2.01. It holds 131 reactions and 26 genes.

- 10-methyl-trans-undec-2-enoyl-ACP + H+ + NADH → 10-methyl-undecanoyl-ACP + NAD+ in the cytosol. 10-methyl-trans-undec-2-enoyl-ACPNAD+ oxidoreductase (A-specific) (EC 1.3.1.9), encoded by B746_RS0108590. MetaNetX MNXR27722.
- 10-methyl-undecanoyl-ACP + H+ + Malonyl-[acyl-carrier protein] → 12-methyl-3-oxo-tridecanoyl-ACP + acyl carrier protein + CO2 in the cytosol. 10-methyl-undecanoyl-ACPmalonyl-[acyl-carrier-protein] C-acyltransferase (decarboxylating) (EC 2.3.1.41), encoded by unknown gene and B746_RS0101270. MetaNetX MNXR47572.
- 12-methyl-3-oxo-tridecanoyl-ACP + H+ + NADPH ⇌ 12-methyl-3-hydroxy-tridecanoyl-ACP + NADP+ in the cytosol. 12-methyl-3-oxo-tridecanoyl-ACPNADP+ oxidoreductase (EC 1.1.1.100), encoded by B746_RS0108220 or B746_RS0106620 or B746_RS0105540 or B746_RS0108285 or B746_RS0100310. MetaNetX MNXR27700.
- acyl carrier protein + CO2 + H2O + Myristoyl-ACP (n-C14:0ACP) + 2 NADP+ → Dodecanoyl-ACP (n-C12:0ACP) + 3 H+ + Malonyl-[acyl-carrier protein] + 2 NADPH in the cytosol. Fatty-acyl-ACP synthase (n-C14:0ACP), reversed, no gene assigned. MetaNetX MNXR55397.
- Dodecanoyl-ACP (n-C12:0ACP) + H+ + Malonyl-[acyl-carrier protein] → 3-Oxotetradecanoyl-[acyl-carrier protein] + acyl carrier protein + CO2 in the cytosol. 3-oxoacyl-[acyl-carrier-protein] synthase (n-C14:0) (EC 2.3.1.41), encoded by (unknown gene and B746_RS0101270) or B746_RS0109065. MetaNetX MNXR81382.
- 3-Oxotetradecanoyl-[acyl-carrier protein] + H+ + NADPH ⇌ (R)-3-Hydroxytetradecanoyl-[acyl-carrier protein] + NADP+ in the cytosol. 3-oxoacyl-[acyl-carrier-protein] reductase (n-C14:0) (EC 1.1.1.100), encoded by B746_RS0106620 or B746_RS0108220 or B746_RS0108285 or B746_RS0105540 or B746_RS0100310. MetaNetX MNXR68185.
- (R)-3-Hydroxytetradecanoyl-[acyl-carrier protein] → H2O + trans-Tetradec-2-enoyl-[acyl-carrier protein] in the cytosol. 3-hydroxyacyl-[acyl-carrier-protein] dehydratase (n-C14:0) (EC 4.2.1.59), no gene assigned. MetaNetX MNXR68170.
- H+ + NADH + trans-Tetradec-2-enoyl-[acyl-carrier protein] → Myristoyl-ACP (n-C14:0ACP) + NAD+ in the cytosol. enoyl-[acyl-carrier-protein] reductase (NADH) (n-C14:0) (EC 1.3.1.9), encoded by B746_RS0108590. MetaNetX MNXR68773.
- H+ + Malonyl-[acyl-carrier protein] + Myristoyl-ACP (n-C14:0ACP) → 3-Oxohexadecanoyl-[acyl-carrier protein] + acyl carrier protein + CO2 in the cytosol. 3-oxoacyl-[acyl-carrier-protein] synthase (n-C16:0) (EC 2.3.1.41), encoded by (unknown gene and B746_RS0101270) or B746_RS0109065. MetaNetX MNXR81383.
- 3-Oxohexadecanoyl-[acyl-carrier protein] + H+ + NADPH ⇌ R-3-hydroxypalmitoyl-[acyl-carrier protein] + NADP+ in the cytosol. 3-oxoacyl-[acyl-carrier-protein] reductase (n-C16:0) (EC 1.1.1.100), encoded by B746_RS0100310 or B746_RS0108220 or B746_RS0106620 or B746_RS0105540 or B746_RS0108285. MetaNetX MNXR68186.
- H+ + Malonyl-[acyl-carrier protein] + Octanoyl-ACP (n-C8:0ACP) → 3-Oxodecanoyl-[acyl-carrier protein] + acyl carrier protein + CO2 in the cytosol. 3-oxoacyl-[acyl-carrier-protein] synthase (n-C10:0) (EC 2.3.1.41), encoded by (B746_RS0101270 and unknown gene) or B746_RS0109065. MetaNetX MNXR81380.
- 3-Oxodecanoyl-[acyl-carrier protein] + H+ + NADPH ⇌ (R)-3-Hydroxydecanoyl-[acyl-carrier protein] + NADP+ in the cytosol. 3-oxoacyl-[acyl-carrier-protein] reductase (n-C10:0) (EC 1.1.1.100), encoded by B746_RS0100310 or B746_RS0108220 or B746_RS0106620 or B746_RS0108285 or B746_RS0105540. MetaNetX MNXR68183.
- (R)-3-Hydroxydecanoyl-[acyl-carrier protein] → H2O + trans-Dec-2-enoyl-[acyl-carrier protein] in the cytosol. 3-hydroxyacyl-[acyl-carrier-protein] dehydratase (n-C10:0) (EC 4.2.1.59), no gene assigned. MetaNetX MNXR68167.
- H+ + NADH + trans-Dec-2-enoyl-[acyl-carrier protein] → Decanoyl-ACP (n-C10:0ACP) + NAD+ in the cytosol. enoyl-[acyl-carrier-protein] reductase (NADH) (n-C10:0) (EC 1.3.1.9), encoded by B746_RS0108590. MetaNetX MNXR68768.
- Decanoyl-ACP (n-C10:0ACP) + H+ + Malonyl-[acyl-carrier protein] → 3-Oxododecanoyl-[acyl-carrier protein] + acyl carrier protein + CO2 in the cytosol. 3-oxoacyl-[acyl-carrier-protein] synthase (n-C12:0) (EC 2.3.1.41), encoded by (unknown gene and B746_RS0101270) or B746_RS0109065. MetaNetX MNXR81381.
- 3-Oxododecanoyl-[acyl-carrier protein] + H+ + NADPH ⇌ (R)-3-Hydroxydodecanoyl-[acyl-carrier protein] + NADP+ in the cytosol. 3-oxoacyl-[acyl-carrier-protein] reductase (n-C12:0) (EC 1.1.1.100), encoded by B746_RS0100310 or B746_RS0106620 or B746_RS0108220 or B746_RS0108285 or B746_RS0105540. MetaNetX MNXR68184.
- (R)-3-Hydroxydodecanoyl-[acyl-carrier protein] → H2O + trans-Dodec-2-enoyl-[acyl-carrier protein] in the cytosol. 3-hydroxyacyl-[acyl-carrier-protein] dehydratase (n-C12:0) (EC 4.2.1.59), no gene assigned. MetaNetX MNXR68168.
- H+ + NADH + trans-Dodec-2-enoyl-[acyl-carrier protein] → Dodecanoyl-ACP (n-C12:0ACP) + NAD+ in the cytosol. enoyl-[acyl-carrier-protein] reductase (NADH) (n-C12:0) (EC 1.3.1.9), encoded by B746_RS0108590. MetaNetX MNXR68770.
- 10-methyl-dodecanoyl-ACP + H+ + Malonyl-[acyl-carrier protein] → 12-methyl-3-oxo-tetra-decanoyl-ACP + acyl carrier protein + CO2 in the cytosol. 10-methyl-dodecanoyl-ACPmalonyl-[acyl-carrier-protein] C-acyltransferase (decarboxylating) (EC 2.3.1.41), encoded by B746_RS0101270 and unknown gene. MetaNetX MNXR47558.
- 12-methyl-3-oxo-tetra-decanoyl-ACP + H+ + NADPH ⇌ 12-methyl-3-hydroxy-tetra-decanoyl-ACP + NADP+ in the cytosol. 12-methyl-3-oxo-tetra-decanoyl-ACPNADP+ oxidoreductase (EC 1.1.1.100), encoded by B746_RS0108285 or B746_RS0105540 or B746_RS0106620 or B746_RS0108220 or B746_RS0100310. MetaNetX MNXR27650.
- 12-methyl-3-hydroxy-tetra-decanoyl-ACP → 12-methyl-trans-tetra-dec-2-enoyl-ACP + H2O in the cytosol. 12-methyl-3-hydroxy-tetra-decanoyl-ACP hydro-lyase (EC 4.2.1.59), no gene assigned. MetaNetX MNXR27651.
- 12-methyl-trans-tetra-dec-2-enoyl-ACP + H+ + NADH → 12-methyl-tetra-decanoyl-ACP + NAD+ in the cytosol. 12-methyl-trans-tetra-dec-2-enoyl-ACPNAD+ oxidoreductase (A-specific) (EC 1.3.1.9), encoded by B746_RS0108590. MetaNetX MNXR27711.
- 12-methyl-tetra-decanoyl-ACP + H+ + Malonyl-[acyl-carrier protein] → 14-methyl-3-oxo-hexa-decanoyl-ACP + acyl carrier protein + CO2 in the cytosol. 12-methyl-tetra-decanoyl-ACPmalonyl-[acyl-carrier-protein] C-acyltransferase (decarboxylating) (EC 2.3.1.41), encoded by B746_RS0101270 and unknown gene. MetaNetX MNXR47559.
- 14-methyl-3-oxo-hexa-decanoyl-ACP + H+ + NADPH ⇌ 14-methyl-3-hydroxy-hexa-decanoyl-ACP + NADP+ in the cytosol. 14-methyl-3-oxo-hexa-decanoyl-ACPNADP+ oxidoreductase (EC 1.1.1.100), encoded by B746_RS0105540 or B746_RS0108285 or B746_RS0106620 or B746_RS0108220 or B746_RS0100310. MetaNetX MNXR27654.
- 14-methyl-3-hydroxy-hexa-decanoyl-ACP → 14-methyl-trans-hexa-dec-2-enoyl-ACP + H2O in the cytosol. 14-methyl-3-hydroxy-hexa-decanoyl-ACP hydro-lyase (EC 4.2.1.59), no gene assigned. MetaNetX MNXR27655.
- 14-methyl-trans-hexa-dec-2-enoyl-ACP + H+ + NADH → 14-methyl-hexa-decanoyl-ACP + NAD+ in the cytosol. 14-methyl-trans-hexa-dec-2-enoyl-ACPNAD+ oxidoreductase (A-specific) (EC 1.3.1.9), encoded by B746_RS0108590. MetaNetX MNXR27712.
- 11-methyl-dodecanoyl-ACP + H+ + Malonyl-[acyl-carrier protein] → 13-methyl-3-oxo-tetra-decanoyl-ACP + acyl carrier protein + CO2 in the cytosol. 11-methyl-dodecanoyl-ACPmalonyl-[acyl-carrier-protein] C-acyltransferase (decarboxylating) (EC 2.3.1.41), encoded by unknown gene and B746_RS0101270. MetaNetX MNXR47565.
- 13-methyl-3-oxo-tetra-decanoyl-ACP + H+ + NADPH ⇌ 13-methyl-3-hydroxy-tetra-decanoyl-ACP + NADP+ in the cytosol. 13-methyl-3-oxo-tetra-decanoyl-ACPNADP+ oxidoreductase (EC 1.1.1.100), encoded by B746_RS0106620 or B746_RS0108220 or B746_RS0108285 or B746_RS0105540 or B746_RS0100310. MetaNetX MNXR27675.
- 13-methyl-3-hydroxy-tetra-decanoyl-ACP → 13-methyl-trans-tetra-dec-2-enoyl-ACP + H2O in the cytosol. 13-methyl-3-hydroxy-tetra-decanoyl-ACP hydro-lyase (EC 4.2.1.59), no gene assigned. MetaNetX MNXR27676.
- 13-methyl-trans-tetra-dec-2-enoyl-ACP + H+ + NADH → 13-methyl-tetra-decanoyl-ACP + NAD+ in the cytosol. 13-methyl-trans-tetra-dec-2-enoyl-ACPNAD+ oxidoreductase (A-specific) (EC 1.3.1.9), encoded by B746_RS0108590. MetaNetX MNXR27717.
- 13-methyl-tetra-decanoyl-ACP + H+ + Malonyl-[acyl-carrier protein] → 15-methyl-3-oxo-hexa-decanoyl-ACP + acyl carrier protein + CO2 in the cytosol. 13-methyl-tetra-decanoyl-ACPmalonyl-[acyl-carrier-protein] C-acyltransferase (decarboxylating) (EC 2.3.1.41), encoded by unknown gene and B746_RS0101270. MetaNetX MNXR47566.
- 15-methyl-3-oxo-hexa-decanoyl-ACP + H+ + NADPH ⇌ 15-methyl-3-hydroxy-hexa-decanoyl-ACP + NADP+ in the cytosol. 15-methyl-3-oxo-hexa-decanoyl-ACPNADP+ oxidoreductase (EC 1.1.1.100), encoded by B746_RS0100310 or B746_RS0105540 or B746_RS0108285 or B746_RS0106620 or B746_RS0108220. MetaNetX MNXR27679.
- 15-methyl-3-hydroxy-hexa-decanoyl-ACP → 15-methyl-trans-hexa-dec-2-enoyl-ACP + H2O in the cytosol. 15-methyl-3-hydroxy-hexa-decanoyl-ACP hydro-lyase (EC 4.2.1.59), no gene assigned. MetaNetX MNXR27680.
- 15-methyl-trans-hexa-dec-2-enoyl-ACP + H+ + NADH → 15-methyl-hexa-decanoyl-ACP + NAD+ in the cytosol. 15-methyl-trans-hexa-dec-2-enoyl-ACPNAD+ oxidoreductase (A-specific) (EC 1.3.1.9), encoded by B746_RS0108590. MetaNetX MNXR27718.
- 12-methyl-tridecanoyl-ACP + H+ + Malonyl-[acyl-carrier protein] → 14-methyl-3-oxo-pentadecanoyl-ACP + acyl carrier protein + CO2 in the cytosol. 12-methyl-tridecanoyl-ACPmalonyl-[acyl-carrier-protein] C-acyltransferase (decarboxylating) (EC 2.3.1.41), encoded by B746_RS0101270 and unknown gene. MetaNetX MNXR47573.
- 14-methyl-3-oxo-pentadecanoyl-ACP + H+ + NADPH ⇌ 14-methyl-3-hydroxy-pentadecanoyl-ACP + NADP+ in the cytosol. 14-methyl-3-oxo-pentadecanoyl-ACPNADP+ oxidoreductase (EC 1.1.1.100), encoded by B746_RS0106620 or B746_RS0108220 or B746_RS0108285 or B746_RS0105540 or B746_RS0100310. MetaNetX MNXR27704.
- H+ + Malonyl-[acyl-carrier protein] + Palmitoyl-ACP (n-C16:0ACP) → 3-Oxooctadecanoyl-[acyl-carrier protein] + acyl carrier protein + CO2 in the cytosol. 3-oxoacyl-[acyl-carrier-protein] synthase (n-C18:0) (EC 2.3.1.41), encoded by unknown gene and B746_RS0101270. MetaNetX MNXR79893.
- 3-Oxooctadecanoyl-[acyl-carrier protein] + H+ + NADPH ⇌ (R)-3-Hydroxyoctadecanoyl-[acyl-carrier protein] + NADP+ in the cytosol. 3-oxoacyl-[acyl-carrier-protein] reductase (n-C18:0) (EC 1.1.1.100), encoded by B746_RS0108220 or B746_RS0106620 or B746_RS0105540 or B746_RS0108285 or B746_RS0100310. MetaNetX MNXR27735.
- (R)-3-Hydroxyoctadecanoyl-[acyl-carrier protein] → H2O + trans-octadec-2-enoyl-[acyl-carrier protein] in the cytosol. 3-hydroxyacyl-[acyl-carrier-protein] dehydratase (n-C18:0) (EC 4.2.1.59), no gene assigned. MetaNetX MNXR27736.
- H+ + NADH + trans-octadec-2-enoyl-[acyl-carrier protein] → NAD+ + Octadecanoyl-ACP (n-C18:0ACP) in the cytosol. enoyl-[acyl-carrier-protein] reductase (NADH) (n-C18:0) (EC 1.3.1.9), encoded by B746_RS0108590. MetaNetX MNXR27738.
- 2-methylpropionyl-ACP,isobutyryl-ACP + H+ + Malonyl-[acyl-carrier protein] → 4-methyl-3-oxo-pentanoyl-ACP + acyl carrier protein + CO2 in the cytosol. 2-methylpropionyl-ACPmalonyl-[acyl-carrier-protein] C-acyltransferase (decarboxylating) (EC 2.3.1.41), encoded by unknown gene and B746_RS0101270. MetaNetX MNXR47568.
- 4-methyl-3-oxo-pentanoyl-ACP + H+ + NADPH ⇌ 4-methyl-3-hydroxy-pentanoyl-ACP + NADP+ in the cytosol. 4-methyl-3-oxo-pentanoyl-ACPNADP+ oxidoreductase (EC 1.1.1.100), encoded by B746_RS0106620 or B746_RS0108220 or B746_RS0108285 or B746_RS0105540 or B746_RS0100310. MetaNetX MNXR27684.
- 3-methylbutanoyl-ACP,isovaleryl-ACP + H+ + Malonyl-[acyl-carrier protein] → 5-methyl-3-oxo-hexanoyl-ACP + acyl carrier protein + CO2 in the cytosol. 3-methylbutanoyl-ACPmalonyl-[acyl-carrier-protein] C-acyltransferase (decarboxylating) (EC 2.3.1.41), encoded by B746_RS0101270 and unknown gene. MetaNetX MNXR47561.
- 5-methyl-3-oxo-hexanoyl-ACP + H+ + NADPH ⇌ 5-methyl-3-hydroxy-hexanoyl-ACP + NADP+ in the cytosol. 5-methyl-3-oxo-hexanoyl-ACPNADP+ oxidoreductase (EC 1.1.1.100), encoded by B746_RS0108285 or B746_RS0105540 or B746_RS0108220 or B746_RS0106620 or B746_RS0100310. MetaNetX MNXR27659.
- 5-methyl-3-hydroxy-hexanoyl-ACP → 5-methyl-trans-hex-2-enoyl-ACP + H2O in the cytosol. 5-methyl-3-hydroxy-hexanoyl-ACP hydro-lyase (EC 4.2.1.59), no gene assigned. MetaNetX MNXR27660.
- 5-methyl-trans-hex-2-enoyl-ACP + H+ + NADH → 5-methyl-hexanoyl-ACP + NAD+ in the cytosol. 5-methyl-trans-hex-2-enoyl-ACPNAD+ oxidoreductase (A-specific) (EC 1.3.1.9), encoded by B746_RS0108590. MetaNetX MNXR27713.
- 5-methyl-hexanoyl-ACP + H+ + Malonyl-[acyl-carrier protein] → 7-methyl-3-oxo-octanoyl-ACP + acyl carrier protein + CO2 in the cytosol. 5-methyl-hexanoyl-ACPmalonyl-[acyl-carrier-protein] C-acyltransferase (decarboxylating) (EC 2.3.1.41), encoded by unknown gene and B746_RS0101270. MetaNetX MNXR47562.
- 7-methyl-3-oxo-octanoyl-ACP + H+ + NADPH ⇌ 7-methyl-3-hydroxy-octanoyl-ACP + NADP+ in the cytosol. 7-methyl-3-oxo-octanoyl-ACPNADP+ oxidoreductase (EC 1.1.1.100), encoded by B746_RS0108220 or B746_RS0106620 or B746_RS0105540 or B746_RS0108285 or B746_RS0100310. MetaNetX MNXR27663.
- 7-methyl-3-hydroxy-octanoyl-ACP → 7-methyl-trans-oct-2-enoyl-ACP + H2O in the cytosol. 7-methyl-3-hydroxy-octanoyl-ACP hydro-lyase (EC 4.2.1.59), no gene assigned. MetaNetX MNXR27664.
- 7-methyl-trans-oct-2-enoyl-ACP + H+ + NADH → 7-methyl-octanoyl-ACP + NAD+ in the cytosol. 7-methyl-trans-oct-2-enoyl-ACPNAD+ oxidoreductase (A-specific) (EC 1.3.1.9), encoded by B746_RS0108590. MetaNetX MNXR27714.
- 7-methyl-octanoyl-ACP + H+ + Malonyl-[acyl-carrier protein] → 9-methyl-3-oxo-decanoyl-ACP + acyl carrier protein + CO2 in the cytosol. 7-methyl-octanoyl-ACPmalonyl-[acyl-carrier-protein] C-acyltransferase (decarboxylating) (EC 2.3.1.41), encoded by unknown gene and B746_RS0101270. MetaNetX MNXR47563.
- 9-methyl-3-oxo-decanoyl-ACP + H+ + NADPH ⇌ 9-methyl-3-hydroxy-decanoyl-ACP + NADP+ in the cytosol. 9-methyl-3-oxo-decanoyl-ACPNADP+ oxidoreductase (EC 1.1.1.100), encoded by B746_RS0100310 or B746_RS0105540 or B746_RS0108285 or B746_RS0108220 or B746_RS0106620. MetaNetX MNXR27667.
- 9-methyl-3-hydroxy-decanoyl-ACP → 9-methyl-trans-dec-2-enoyl-ACP + H2O in the cytosol. 9-methyl-3-hydroxy-decanoyl-ACP hydro-lyase (EC 4.2.1.59), no gene assigned. MetaNetX MNXR27668.
- 9-methyl-trans-dec-2-enoyl-ACP + H+ + NADH → 9-methyl-decanoyl-ACP + NAD+ in the cytosol. 9-methyl-trans-dec-2-enoyl-ACPNAD+ oxidoreductase (A-specific) (EC 1.3.1.9), encoded by B746_RS0108590. MetaNetX MNXR27715.
- 9-methyl-decanoyl-ACP + H+ + Malonyl-[acyl-carrier protein] → 11-methyl-3-oxo-dodecanoyl-ACP + acyl carrier protein + CO2 in the cytosol. 9-methyl-decanoyl-ACPmalonyl-[acyl-carrier-protein] C-acyltransferase (decarboxylating) (EC 2.3.1.41), encoded by unknown gene and B746_RS0101270. MetaNetX MNXR47564.
- 11-methyl-3-oxo-dodecanoyl-ACP + H+ + NADPH ⇌ 11-methyl-3-hydroxy-dodecanoyl-ACP + NADP+ in the cytosol. 11-methyl-3-oxo-dodecanoyl-ACPNADP+ oxidoreductase (EC 1.1.1.100), encoded by B746_RS0108220 or B746_RS0106620 or B746_RS0108285 or B746_RS0105540 or B746_RS0100310. MetaNetX MNXR27671.
- 11-methyl-3-hydroxy-dodecanoyl-ACP → 11-methyl-trans-dodec-2-enoyl-ACP + H2O in the cytosol. 11-methyl-3-hydroxy-dodecanoyl-ACP hydro-lyase (EC 4.2.1.59), no gene assigned. MetaNetX MNXR27672.
- 11-methyl-trans-dodec-2-enoyl-ACP + H+ + NADH → 11-methyl-dodecanoyl-ACP + NAD+ in the cytosol. 11-methyl-trans-dodec-2-enoyl-ACPNAD+ oxidoreductase (A-specific) (EC 1.3.1.9), encoded by B746_RS0108590. MetaNetX MNXR27716.
- 2-methylbutanoyl-ACP,2-methylbutyryl-ACP + H+ + Malonyl-[acyl-carrier protein] → 4-methyl-3-oxo-hexanoyl-ACP + acyl carrier protein + CO2 in the cytosol. 4-methyl-3-oxo-hexanoyl-ACPmalonyl-[acyl-carrier-protein] C-acyltransferase (decarboxylating) (EC 2.3.1.41), encoded by unknown gene and B746_RS0101270. MetaNetX MNXR47554.
- 4-methyl-3-oxo-hexanoyl-ACP + H+ + NADPH ⇌ 4-methyl-3-hydroxy-hexanoyl-ACP + NADP+ in the cytosol. 4-methyl-3-oxo-hexanoyl-ACPNADP+ oxidoreductase (EC 1.1.1.100), encoded by B746_RS0106620 or B746_RS0108220 or B746_RS0105540 or B746_RS0108285 or B746_RS0100310. MetaNetX MNXR27634.
- 4-methyl-3-hydroxy-hexanoyl-ACP → 4-methyl-trans-hex-2-enoyl-ACP + H2O in the cytosol. 4-methyl-3-hydroxy-hexanoyl-ACP hydro-lyase (EC 4.2.1.59), no gene assigned. MetaNetX MNXR27635.
- 4-methyl-trans-hex-2-enoyl-ACP + H+ + NADH → 4-methyl-hexanoyl-ACP + NAD+ in the cytosol. 4-methyl-trans-hex-2-enoyl-ACPNAD+ oxidoreductase (A-specific) (EC 1.3.1.9), encoded by B746_RS0108590. MetaNetX MNXR27707.
- 4-methyl-hexanoyl-ACP + H+ + Malonyl-[acyl-carrier protein] → 6-methyl-3-oxo-octanoyl-ACP + acyl carrier protein + CO2 in the cytosol. 4-methyl-hexanoyl-ACPmalonyl-[acyl-carrier-protein] C-acyltransferase (decarboxylating) (EC 2.3.1.41), encoded by unknown gene and B746_RS0101270. MetaNetX MNXR47555.
- 6-methyl-3-oxo-octanoyl-ACP + H+ + NADPH ⇌ 6-methyl-3-hydroxy-octanoyl-ACP + NADP+ in the cytosol. 6-methyl-3-oxo-octanoyl-ACPNADP+ oxidoreductase (EC 1.1.1.100), encoded by B746_RS0100310 or B746_RS0108285 or B746_RS0105540 or B746_RS0106620 or B746_RS0108220. MetaNetX MNXR27638.
- 6-methyl-3-hydroxy-octanoyl-ACP → 6-methyl-trans-oct-2-enoyl-ACP + H2O in the cytosol. 6-methyl-3-hydroxy-octanoyl-ACP hydro-lyase (EC 4.2.1.59), no gene assigned. MetaNetX MNXR27639.
- 6-methyl-trans-oct-2-enoyl-ACP + H+ + NADH → 6-methyl-octanoyl-ACP + NAD+ in the cytosol. 6-methyl-trans-oct-2-enoyl-ACPNAD+ oxidoreductase (A-specific) (EC 1.3.1.9), encoded by B746_RS0108590. MetaNetX MNXR27708.
- 6-methyl-octanoyl-ACP + H+ + Malonyl-[acyl-carrier protein] → 8-methyl-3-oxo-decanoyl-ACP + acyl carrier protein + CO2 in the cytosol. 6-methyl-octanoyl-ACPmalonyl-[acyl-carrier-protein] C-acyltransferase (decarboxylating) (EC 2.3.1.41), encoded by B746_RS0101270 and unknown gene. MetaNetX MNXR47556.
- 8-methyl-3-oxo-decanoyl-ACP + H+ + NADPH ⇌ 8-methyl-3-hydroxy-decanoyl-ACP + NADP+ in the cytosol. 8-methyl-3-oxo-decanoyl-ACPNADP+ oxidoreductase (EC 1.1.1.100), encoded by B746_RS0105540 or B746_RS0108285 or B746_RS0108220 or B746_RS0106620 or B746_RS0100310. MetaNetX MNXR27642.
- 8-methyl-3-hydroxy-decanoyl-ACP → 8-methyl-trans-dec-2-enoyl-ACP + H2O in the cytosol. 8-methyl-3-hydroxy-decanoyl-ACP hydro-lyase (EC 4.2.1.59), no gene assigned. MetaNetX MNXR27643.
- 8-methyl-trans-dec-2-enoyl-ACP + H+ + NADH → 8-methyl-decanoyl-ACP + NAD+ in the cytosol. 8-methyl-trans-dec-2-enoyl-ACPNAD+ oxidoreductase (A-specific) (EC 1.3.1.9), encoded by B746_RS0108590. MetaNetX MNXR27709.
- 8-methyl-decanoyl-ACP + H+ + Malonyl-[acyl-carrier protein] → 10-methyl-3-oxo-dodecanoyl-ACP + acyl carrier protein + CO2 in the cytosol. 8-methyl-decanoyl-ACPmalonyl-[acyl-carrier-protein] C-acyltransferase (decarboxylating) (EC 2.3.1.41), encoded by unknown gene and B746_RS0101270. MetaNetX MNXR47557.
- 10-methyl-3-oxo-dodecanoyl-ACP + H+ + NADPH ⇌ 10-methyl-3-hydroxy-dodecanoyl-ACP + NADP+ in the cytosol. 10-methyl-3-oxo-dodecanoyl-ACPNADP+ oxidoreductase (EC 1.1.1.100), encoded by B746_RS0108285 or B746_RS0105540 or B746_RS0106620 or B746_RS0108220 or B746_RS0100310. MetaNetX MNXR27646.
- 10-methyl-3-hydroxy-dodecanoyl-ACP → 10-methyl-trans-dodec-2-enoyl-ACP + H2O in the cytosol. 10-methyl-3-hydroxy-dodecanoyl-ACP hydro-lyase (EC 4.2.1.59), no gene assigned. MetaNetX MNXR27647.
- 10-methyl-trans-dodec-2-enoyl-ACP + H+ + NADH → 10-methyl-dodecanoyl-ACP + NAD+ in the cytosol. 10-methyl-trans-dodec-2-enoyl-ACPNAD+ oxidoreductase (A-specific) (EC 1.3.1.9), encoded by B746_RS0108590. MetaNetX MNXR27710.
- 4-methyl-pentanoyl-ACP + H+ + Malonyl-[acyl-carrier protein] → 6-methyl-3-oxo-heptanoyl-ACP + acyl carrier protein + CO2 in the cytosol. 4-methyl-pentanoyl-ACPmalonyl-[acyl-carrier-protein] C-acyltransferase (decarboxylating) (EC 2.3.1.41), encoded by B746_RS0101270 and unknown gene. MetaNetX MNXR47569.
- 6-methyl-3-oxo-heptanoyl-ACP + H+ + NADPH ⇌ 6-methyl-3-hydroxy-heptanoyl-ACP + NADP+ in the cytosol. 6-methyl-3-oxo-heptanoyl-ACPNADP+ oxidoreductase (EC 1.1.1.100), encoded by B746_RS0108285 or B746_RS0105540 or B746_RS0106620 or B746_RS0108220 or B746_RS0100310. MetaNetX MNXR27688.
- Butyryl-ACP (n-C4:0ACP) + H+ + Malonyl-[acyl-carrier protein] → 3-Oxohexanoyl-[acyl-carrier protein] + acyl carrier protein + CO2 in the cytosol. 3-oxoacyl-[acyl-carrier-protein] synthase (n-C6:0) (EC 2.3.1.41), encoded by (unknown gene and B746_RS0101270) or B746_RS0109065. MetaNetX MNXR81385.
- 3-Oxohexanoyl-[acyl-carrier protein] + H+ + NADPH ⇌ (R)-3-Hydroxyhexanoyl-[acyl-carrier protein] + NADP+ in the cytosol. 3-oxoacyl-[acyl-carrier-protein] reductase (n-C6:0) (EC 1.1.1.100), encoded by B746_RS0106620 or B746_RS0108220 or B746_RS0108285 or B746_RS0105540 or B746_RS0100310. MetaNetX MNXR68190.
- (R)-3-Hydroxyhexanoyl-[acyl-carrier protein] → H2O + trans-Hex-2-enoyl-[acyl-carrier protein] in the cytosol. 3-hydroxyacyl-[acyl-carrier-protein] dehydratase (n-C6:0) (EC 4.2.1.59), no gene assigned. MetaNetX MNXR68177.
- H+ + NADH + trans-Hex-2-enoyl-[acyl-carrier protein] → Hexanoyl-ACP (n-C6:0ACP) + NAD+ in the cytosol. enoyl-[acyl-carrier-protein] reductase (NADH) (n-C6:0) (EC 1.3.1.9), encoded by B746_RS0108590. MetaNetX MNXR68780.
- H+ + Hexanoyl-ACP (n-C6:0ACP) + Malonyl-[acyl-carrier protein] → 3-Oxooctanoyl-[acyl-carrier protein] + acyl carrier protein + CO2 in the cytosol. 3-oxoacyl-[acyl-carrier-protein] synthase (n-C8:0) (EC 2.3.1.41), encoded by (B746_RS0101270 and unknown gene) or B746_RS0109065. MetaNetX MNXR81386.
- 3-Oxooctanoyl-[acyl-carrier protein] + H+ + NADPH ⇌ (R)-3-Hydroxyoctanoyl-[acyl-carrier protein] + NADP+ in the cytosol. 3-oxoacyl-[acyl-carrier-protein] reductase (n-C8:0) (EC 1.1.1.100), encoded by B746_RS0100310 or B746_RS0106620 or B746_RS0108220 or B746_RS0108285 or B746_RS0105540. MetaNetX MNXR68191.
- (R)-3-Hydroxyoctanoyl-[acyl-carrier protein] → H2O + trans-Oct-2-enoyl-[acyl-carrier protein] in the cytosol. 3-hydroxyacyl-[acyl-carrier-protein] dehydratase (n-C8:0) (EC 4.2.1.59), no gene assigned. MetaNetX MNXR68178.
- H+ + NADH + trans-Oct-2-enoyl-[acyl-carrier protein] → NAD+ + Octanoyl-ACP (n-C8:0ACP) in the cytosol. enoyl-[acyl-carrier-protein] reductase (NADH) (n-C8:0) (EC 1.3.1.9), encoded by B746_RS0108590. MetaNetX MNXR68782.
- 6-methyl-heptanoyl-ACP + H+ + Malonyl-[acyl-carrier protein] → 8-methyl-3-oxo-nonanoyl-ACP + acyl carrier protein + CO2 in the cytosol. 6-methyl-heptanoyl-ACPmalonyl-[acyl-carrier-protein] C-acyltransferase (decarboxylating) (EC 2.3.1.41), encoded by unknown gene and B746_RS0101270. MetaNetX MNXR47570.
- 8-methyl-3-oxo-nonanoyl-ACP + H+ + NADPH ⇌ 8-methyl-3-hydroxy-nonanoyl-ACP + NADP+ in the cytosol. 8-methyl-3-oxo-nonanoyl-ACPNADP+ oxidoreductase (EC 1.1.1.100), encoded by B746_RS0106620 or B746_RS0108220 or B746_RS0108285 or B746_RS0105540 or B746_RS0100310. MetaNetX MNXR27692.
- 8-methyl-nonanoyl-ACP + H+ + Malonyl-[acyl-carrier protein] → 10-methyl-3-oxo-undecanoyl-ACP + acyl carrier protein + CO2 in the cytosol. 8-methyl-nonanoyl-ACPmalonyl-[acyl-carrier-protein] C-acyltransferase (decarboxylating) (EC 2.3.1.41), encoded by B746_RS0101270 and unknown gene. MetaNetX MNXR47571.
- 10-methyl-3-oxo-undecanoyl-ACP + H+ + NADPH ⇌ 10-methyl-3-hydroxy-undecanoyl-ACP + NADP+ in the cytosol. 10-methyl-3-oxo-undecanoyl-ACPNADP+ oxidoreductase (EC 1.1.1.100), encoded by B746_RS0108220 or B746_RS0106620 or B746_RS0105540 or B746_RS0108285 or B746_RS0100310. MetaNetX MNXR27696.
- Acetyl-ACP + H+ + Malonyl-[acyl-carrier protein] → acyl carrier protein + Acetoacetyl-ACP + CO2 in the cytosol. beta-ketoacyl-ACP synthase (EC 2.3.1.41), encoded by (unknown gene and B746_RS0101270) or B746_RS0109065. MetaNetX MNXR83172.
- Acetoacetyl-ACP + H+ + NADPH ⇌ (3R)-3-Hydroxyacyl-[acyl-carrier protein] + NADP+ in the cytosol. 3-oxoacyl-[acyl-carrier-protein] reductase (n-C4:0) (EC 1.1.1.100), encoded by B746_RS0108220 or B746_RS0106620 or B746_RS0105540 or B746_RS0108285 or B746_RS0100310. MetaNetX MNXR74285.
- (3R)-3-Hydroxyacyl-[acyl-carrier protein] → But-2-enoyl-[acyl-carrier protein] + H2O in the cytosol. 3-hydroxyacyl-[acyl-carrier-protein] dehydratase (n-C4:0) (EC 4.2.1.59), no gene assigned. MetaNetX MNXR71008.
- But-2-enoyl-[acyl-carrier protein] + H+ + NADH → Butyryl-ACP (n-C4:0ACP) + NAD+ in the cytosol. enoyl-[acyl-carrier-protein] reductase (NADH) (n-C4:0) (EC 1.3.1.9), encoded by B746_RS0108590.
- 12-methyl-trans-tridec-2-enoyl-ACP + H+ + NADH → 12-methyl-tridecanoyl-ACP + NAD+ in the cytosol. 12-methyl-trans-tridec-2-enoyl-ACPNAD+ oxidoreductase (A-specific) (EC 1.3.1.9), encoded by B746_RS0108590. MetaNetX MNXR27723.
- 14-methyl-trans-pentadec-2-enoyl-ACP + H+ + NADH → 14-methyl-pentadecanoyl-ACP + NAD+ in the cytosol. 14-methyl-trans-pentadec-2-enoyl-ACPNAD+ oxidoreductase (A-specific) (EC 1.3.1.9), encoded by B746_RS0108590. MetaNetX MNXR27724.
- H+ + NADH + trans-Hexadec-2-enoyl-[acyl-carrier protein] → NAD+ + Palmitoyl-ACP (n-C16:0ACP) in the cytosol. enoyl-[acyl-carrier-protein] reductase (NADH) (n-C16:0) (EC 1.3.1.9), encoded by B746_RS0108590. MetaNetX MNXR74372.
- 4-methyl-trans-pent-2-enoyl-ACP + H+ + NADH → 4-methyl-pentanoyl-ACP + NAD+ in the cytosol. 4-methyl-trans-pent-2-enoyl-ACPNAD+ oxidoreductase (A-specific) (EC 1.3.1.9), encoded by B746_RS0108590. MetaNetX MNXR27719.
- 6-methyl-trans-hept-2-enoyl-ACP + H+ + NADH → 6-methyl-heptanoyl-ACP + NAD+ in the cytosol. 6-methyl-trans-hept-2-enoyl-ACPNAD+ oxidoreductase (A-specific) (EC 1.3.1.9), encoded by B746_RS0108590. MetaNetX MNXR27720.
- 8-methyl-trans-non-2-enoyl-ACP + H+ + NADH → 8-methyl-nonanoyl-ACP + NAD+ in the cytosol. 8-methyl-trans-non-2-enoyl-ACPNAD+ oxidoreductase (A-specific) (EC 1.3.1.9), encoded by B746_RS0108590. MetaNetX MNXR27721.
- 2-Methylprop-2-enoyl-CoA + H2O → (S)-3-Hydroxyisobutyryl-CoA in the cytosol. 3-hydroxyacyl-CoA dehydratase (3-hydroxyisobutyryl-CoA) (EC 4.2.1.17), encoded by B746_RS0110435 or B746_RS0102070 or B746_RS0114720 or B746_RS0108680 or B746_RS0116170. MetaNetX MNXR32870.
- 2-methylcrotonoyl-CoA(4-) + H2O ⇌ (2S,3S)-3-hydroxy-2-methylbutanoyl-CoA(4-) in the cytosol. 2-Methylprop-2-enoyl-CoA (2-Methylbut-2-enoyl-CoA) (EC 4.2.1.17), encoded by (B746_RS0108680 or B746_RS0114720 or B746_RS0102070 or B746_RS0116170 or B746_RS0110435) or B746_RS0105780. MetaNetX MNXR1873.
- (2S,3S)-3-hydroxy-2-methylbutanoyl-CoA(4-) + NAD+ ⇌ 2-methylacetoacetyl-CoA(4-) + H+ + NADH in the cytosol. 3-hydroxyacyl-CoA dehydrogenase (2-Methylacetoacetyl-CoA) (EC 1.1.1.35), encoded by B746_RS0105780 and (B746_RS0112155 or B746_RS0110410 or B746_RS0113530 or B746_RS0105780 or B746_RS0116170). MetaNetX MNXR2909.
- ATP + CoA + tetradecanoate (n-C14:0) → AMP + Diphosphate + Tetradecanoyl-CoA (n-C14:0CoA) in the cytosol. Fatty-Acid- Coenzyme A Ligase (Tetradecanoate) (EC 6.2.1.3), encoded by B746_RS0110310 or B746_RS0111790 or B746_RS0115700.
- ATP + CoA + Hexadecanoate (n-C16:0) → AMP + Palmitoyl-CoA (n-C16:0CoA) + Diphosphate in the cytosol. C160 Fatty Acid Activation (EC 6.2.1.3), encoded by B746_RS0110310 or B746_RS0115700 or B746_RS0111790.
- ATP + CoA + Hexadecenoate (n-C16:1) ⇌ AMP + Hexadecenoyl-CoA (n-C16:1CoA) + Diphosphate in the cytosol. Fatty-Acid- Coenzyme A Ligase (Hexadecenoate), encoded by B746_RS0115700 or B746_RS0111790 or B746_RS0110310. MetaNetX MNXR99156.
- ATP + CoA + octadecanoate (n-C18:0) → AMP + Diphosphate + Stearoyl-CoA (n-C18:0CoA) in the cytosol. C180 Fatty Acid Activation (EC 6.2.1.3), encoded by B746_RS0115700 or B746_RS0111790 or B746_RS0110310.
- ATP + CoA + octadecenoate (n-C18:1) → AMP + Octadecenoyl-CoA (n-C18:1CoA) + Diphosphate in the cytosol. C181 Fatty Acid Activation (EC 6.2.1.3), encoded by B746_RS0110310 or B746_RS0111790 or B746_RS0115700.
- ATP + CoA + Fatty acid (Anteiso-C15:0) ⇌ fa4coa,Anteiso-C15:0 CoA Anteisopentadecanoyl-CoA + AMP + Diphosphate in the cytosol. fatty-acid--CoA ligase (ANTEISO15) (EC 6.2.1.3), encoded by B746_RS0115700 or B746_RS0111790 or B746_RS0110310. MetaNetX MNXR27602.
- ATP + CoA + Fatty acid (Anteiso-C17:0) ⇌ fa12coa,Anteiso-C17:0 CoA Anteisoheptadecanoyl-CoA + AMP + Diphosphate in the cytosol. fatty-acid--CoA ligase (ANTEISO17) (EC 6.2.1.3), encoded by B746_RS0110310 or B746_RS0111790 or B746_RS0115700. MetaNetX MNXR27605.
- ATP + CoA + Fatty acid (Iso-C14:0) ⇌ AMP + fa1coa,Iso-C14:0 CoA Isotetradecanoyl-CoA + Diphosphate in the cytosol. fatty-acid--CoA ligase (ISO14) (EC 6.2.1.3), encoded by B746_RS0110310 or B746_RS0115700 or B746_RS0111790. MetaNetX MNXR27601.
- ATP + CoA + Fatty acid (Iso-C15:0) ⇌ AMP + fa3coa,Iso-C15:0 CoA Isopentadecanoyl-CoA + Diphosphate in the cytosol. fatty-acid--CoA ligase (ISO15) (EC 6.2.1.3), encoded by B746_RS0111790 or B746_RS0115700 or B746_RS0110310. MetaNetX MNXR27603.
- ATP + CoA + Fatty acid (iso-C16:0) ⇌ AMP + fa6coa,Iso-C16:0 CoA Isohexadecanoyl-CoA + Diphosphate in the cytosol. fatty-acid--CoA ligase (ISO16) (EC 6.2.1.3), encoded by B746_RS0111790 or B746_RS0115700 or B746_RS0110310. MetaNetX MNXR27604.
- ATP + CoA + Fatty acid (Iso-C17:0) ⇌ AMP + fa11coa, Iso-C17:0 CoA Isoheptadecanoyl-CoA + Diphosphate in the cytosol. fatty-acid--CoA ligase (ISO17) (EC 6.2.1.3), encoded by B746_RS0110310 or B746_RS0115700 or B746_RS0111790. MetaNetX MNXR27606.
- Acetoacetyl-CoA + H+ + NADH ⇌ (S)-3-hydroxybutanoyl-CoA(4-) + NAD+ in the cytosol. 3-hydroxyacyl-CoA dehydrogenase (acetoacetyl-CoA) (EC 1.1.1.35), encoded by B746_RS0105780 and (B746_RS0113530 or B746_RS0116170 or B746_RS0105780 or B746_RS0112155 or B746_RS0110410). MetaNetX MNXR2899.
- (S)-3-hydroxybutanoyl-CoA(4-) ⇌ crotonoyl-CoA(4-) + H2O in the cytosol. 3-hydroxyacyl-CoA dehydratase (3-hydroxybutanoyl-CoA) (EC 4.2.1.17), encoded by B746_RS0110435 or B746_RS0116170 or B746_RS0102070 or B746_RS0114720 or B746_RS0108680. MetaNetX MNXR1863.
- 3-Oxohexanoyl-CoA + H+ + NADH ⇌ (S)-3-Hydroxyhexanoyl-CoA + NAD+ in the cytosol. 3-hydroxyacyl-CoA dehydrogenase (3-oxohexanoyl-CoA) (EC 1.1.1.35), encoded by B746_RS0105780 and (B746_RS0112155 or B746_RS0110410 or B746_RS0113530 or B746_RS0105780 or B746_RS0116170). MetaNetX MNXR2901.
- 3-Oxooctanoyl-CoA + H+ + NADH ⇌ (S)-3-Hydroxyoctanoyl-CoA + NAD+ in the cytosol. 3-hydroxyacyl-CoA dehydrogenase (3-oxooctanoyl-CoA) (EC 1.1.1.35), encoded by B746_RS0105780 and (B746_RS0116170 or B746_RS0105780 or B746_RS0113530 or B746_RS0110410 or B746_RS0112155). MetaNetX MNXR2902.
- (S)-3-Hydroxyoctanoyl-CoA ⇌ H2O + trans-Oct-2-enoyl-CoA in the cytosol. 3-hydroxyacyl-CoA dehydratase (3-hydroxyoctanoyl-CoA) (EC 4.2.1.17), encoded by B746_RS0116170 or B746_RS0108680 or B746_RS0114720 or B746_RS0102070 or B746_RS0110435. MetaNetX MNXR1867.
- H+ + NADH + trans-Oct-2-enoyl-CoA → NAD+ + Octanoyl-CoA (n-C8:0CoA) in the cytosol. acyl-CoA dehydrogenase (octanoyl-CoA), reversed (EC 1.3.8.7, 1.3.8.8), encoded by B746_RS0112190 or B746_RS0115200 or B746_RS0106865 or B746_RS0107450 or B746_RS0116555 or B746_RS0102450. MetaNetX MNXR415.
- 3-Oxodecanoyl-CoA + H+ + NADH ⇌ (S)-3-Hydroxydecanoyl-CoA + NAD+ in the cytosol. 3-hydroxyacyl-CoA dehydrogenase (3-oxodecanoyl-CoA) (EC 1.1.1.35), encoded by (B746_RS0113530 or B746_RS0105780 or B746_RS0116170 or B746_RS0112155 or B746_RS0110410) and B746_RS0105780. MetaNetX MNXR2903.
- (S)-3-Hydroxydecanoyl-CoA ⇌ trans-Dec-2-enoyl-CoA + H2O in the cytosol. 3-hydroxyacyl-CoA dehydratase (3-hydroxydecanoyl-CoA) (EC 4.2.1.17), encoded by B746_RS0102070 or B746_RS0114720 or B746_RS0108680 or B746_RS0116170 or B746_RS0110435. MetaNetX MNXR1868.
- trans-Dec-2-enoyl-CoA + H+ + NADH → Decanoyl-CoA (n-C10:0CoA) + NAD+ in the cytosol. acyl-CoA dehydrogenase (decanoyl-CoA), reversed (EC 1.3.8.7, 1.3.8.8), encoded by B746_RS0102450 or B746_RS0107450 or B746_RS0116555 or B746_RS0106865 or B746_RS0115200 or B746_RS0112190. MetaNetX MNXR417.
- 3-Oxododecanoyl-CoA + H+ + NADH ⇌ (S)-3-Hydroxydodecanoyl-CoA + NAD+ in the cytosol. 3-hydroxyacyl-CoA dehydrogenase (3-oxododecanoyl-CoA) (EC 1.1.1.35), encoded by B746_RS0105780 and (B746_RS0110410 or B746_RS0112155 or B746_RS0116170 or B746_RS0105780 or B746_RS0113530). MetaNetX MNXR2904.
- (S)-3-Hydroxydodecanoyl-CoA ⇌ trans-Dodec-2-enoyl-CoA + H2O in the cytosol. 3-hydroxyacyl-CoA dehydratase (3-hydroxydodecanoyl-CoA) (EC 4.2.1.17), encoded by B746_RS0108680 or B746_RS0114720 or B746_RS0102070 or B746_RS0116170 or B746_RS0110435. MetaNetX MNXR1869.
- trans-Dodec-2-enoyl-CoA + H+ + NADH → Dodecanoyl-CoA (n-C12:0CoA) + NAD+ in the cytosol. acyl-CoA dehydrogenase (dodecanoyl-CoA), reversed (EC 1.3.8.7, 1.3.8.8), encoded by B746_RS0112190 or B746_RS0115200 or B746_RS0106865 or B746_RS0107450 or B746_RS0116555 or B746_RS0102450. MetaNetX MNXR419.
- 3-Oxotetradecanoyl-CoA + H+ + NADH ⇌ (S)-3-Hydroxytetradecanoyl-CoA + NAD+ in the cytosol. 3-hydroxyacyl-CoA dehydrogenase (3-oxotetradecanoyl-CoA) (EC 1.1.1.35), encoded by (B746_RS0105780 or B746_RS0116170 or B746_RS0113530 or B746_RS0110410 or B746_RS0112155) and B746_RS0105780. MetaNetX MNXR2905.
- (S)-3-Hydroxytetradecanoyl-CoA ⇌ H2O + trans-Tetradec-2-enoyl-CoA in the cytosol. 3-hydroxyacyl-CoA dehydratase (3-hydroxytetradecanoyl-CoA) (EC 4.2.1.17), encoded by B746_RS0114720 or B746_RS0102070 or B746_RS0108680 or B746_RS0116170 or B746_RS0110435. MetaNetX MNXR1870.
- H+ + NADH + trans-Tetradec-2-enoyl-CoA → NAD+ + Tetradecanoyl-CoA (n-C14:0CoA) in the cytosol. acyl-CoA dehydrogenase (tetradecanoyl-CoA), reversed (EC 1.3.8.7, 1.3.8.8), encoded by B746_RS0116555 or B746_RS0107450 or B746_RS0102450 or B746_RS0112190 or B746_RS0115200 or B746_RS0106865. MetaNetX MNXR421.
- 3-oxopalmitoyl-CoA(4-) + H+ + NADH ⇌ (S)-3-Hydroxyhexadecanoyl-CoA + NAD+ in the cytosol. 3-hydroxyacyl-CoA dehydrogenase (3-oxohexadecanoyl-CoA) (EC 1.1.1.35), encoded by B746_RS0105780 and (B746_RS0110410 or B746_RS0112155 or B746_RS0105780 or B746_RS0116170 or B746_RS0113530). MetaNetX MNXR2906.
- (S)-3-Hydroxyhexadecanoyl-CoA ⇌ H2O + trans-Hexadec-2-enoyl-CoA in the cytosol. 3-hydroxyacyl-CoA dehydratase (3-hydroxyhexadecanoyl-CoA) (EC 4.2.1.17), encoded by B746_RS0110435 or B746_RS0108680 or B746_RS0114720 or B746_RS0102070 or B746_RS0116170. MetaNetX MNXR1871.
- H+ + trans-Hexadec-2-enoyl-CoA + NADH → NAD+ + Palmitoyl-CoA (n-C16:0CoA) in the cytosol. acyl-CoA dehydrogenase (hexadecanoyl-CoA), irreversible (EC 1.3.8.7, 1.3.8.8), encoded by B746_RS0115200 or B746_RS0106865 or B746_RS0112190 or B746_RS0102450 or B746_RS0107450 or B746_RS0116555. MetaNetX MNXR423.
- (3S)-3-Hydroxyadipyl-CoA + NAD+ → H+ + NADH + 3-Oxoadipyl-CoA in the cytosol. 3-hydroxyadipyl-CoA dehydrogenase (NADH) (EC 1.1.1.35), encoded by (B746_RS0105780 or B746_RS0116170 or B746_RS0113530 or B746_RS0110410 or B746_RS0112155) and B746_RS0105780. MetaNetX MNXR60328.